Exchange and demand reactions in Gardnerella vaginalis
Subsystem of 2702.481 (emmamglass/bacterialvaginosis_interactions), a genome-scale metabolic model of Gardnerella vaginalis. It holds 70 reactions.

Boundary reactions, extracellular, both ways: Catechol; Malonyl-CoA; FADH2; Mn2+; 5-Methyltetrahydrofolate; fe3; K+; Citrate; Acetyl-ACP; Tetradecenoyl-CoA; Ala-Ala; Tetrathionate; L-Malate; L-ala-L-gln; 3-Methyl-2-oxobutanoate; 3MOP; Oxaloacetate; Cl-; Celloheptaose; Mg; Farnesylfarnesylgeraniol; Farnesyldiphosphate; Sphinganine 1-phosphate; tetracosanoate; Selenite; L-ala-L-leu; L-alanine-D-glutamate-meso-2,6-diaminoheptanedioate-D-alanine; UDP-N-acetylglucosamine; Co3+; hexadecanoyl-acp; Quinolinate; fructoselysine; TPP; Dethiobiotin; Selenocysteine; L-met-L-ala; L-ala-L-his; dAMP; Ca2+; Na+; Supraene; L-Prolinylglycine; Sulfite; methymenaquinol 7; H+; H2O; L-Alanine; L-Arginine; L-Asparagine; L-Aspartate; L-Cysteine; L-Glutamine; L-Glutamate; Glycine; L-Histidine; L-Isoleucine; L-Leucine; L-Lysine; L-Methionine; L-Phenylalanine; L-Proline; L-Serine; L-Threonine; L-Tryptophan; L-Tyrosine; L-Valine; D-Glucose; Co2+; Fe2+.
Boundary reactions, cytosol, leaves the system: Biomass.